Pathway: Arginine and proline metabolism - Brucella suis VBI22
KEGG pathway bsv00330
Organism: Brucella suis VBI22 (Prokaryotes > Bacteria > Alphaproteobacteria > Brucella)
Projected from a reference pathway through KEGG orthologs, so not all of it need apply to this organism.
Class: Metabolism > Amino acid metabolism

[Proline biosynthesis, glutamate => proline (module M00015, complete in this genome)]
(1) L-Glutamate => L-Glutamyl 5-phosphate. ATP + L-Glutamate <=> ADP + L-Glutamyl 5-phosphate (R00239, EC 2.7.2.11). Catalysed by glutamate 5-kinase: proB (BSVBI22_A1840).
(2) L-Glutamyl 5-phosphate => L-Glutamate 5-semialdehyde. L-Glutamate 5-semialdehyde + Orthophosphate + NADP+ <=> L-Glutamyl 5-phosphate + NADPH + H+ (R03313, EC 1.2.1.41). Catalysed by glutamate-5-semialdehyde dehydrogenase: proA (BSVBI22_A1839).
(3) L-Glutamate 5-semialdehyde <=> (S)-1-Pyrroline-5-carboxylate. L-Glutamate 5-semialdehyde <=> (S)-1-Pyrroline-5-carboxylate + H2O (R03314). Non-enzymatic.
(4) (S)-1-Pyrroline-5-carboxylate <=> L-Proline. L-Proline + NADP+ <=> (S)-1-Pyrroline-5-carboxylate + NADPH + H+ (R01251, EC 1.5.1.2). Catalysed by pyrroline-5-carboxylate reductase: proC (BSVBI22_B0774).

[Polyamine biosynthesis, arginine => ornithine => putrescine (module M00134, complete in this genome)]
(1) L-Arginine => L-Ornithine. L-Arginine + H2O <=> L-Ornithine + Urea (R00551, EC 3.5.3.1). Catalysed by arginase: rocF (BSVBI22_B0891).
(2) L-Ornithine => Putrescine. L-Ornithine <=> Putrescine + CO2 (R00670, EC 4.1.1.17). Catalysed by ornithine decarboxylase: BSVBI22_B0099.

[Proline degradation, proline => glutamate (module M00970, complete in this genome)]
(1) L-Proline => (S)-1-Pyrroline-5-carboxylate. L-Proline + Quinone <=> (S)-1-Pyrroline-5-carboxylate + Hydroquinone (R01253, EC 1.5.5.2). Catalysed by RHH-type transcriptional regulator, proline utilization regulon repressor / proline dehydrogenase / delta 1-pyrroline-5-carboxylate dehydrogenase: putA (BSVBI22_B0714).
(2) (S)-1-Pyrroline-5-carboxylate <=> L-Glutamate 5-semialdehyde. L-Glutamate 5-semialdehyde <=> (S)-1-Pyrroline-5-carboxylate + H2O (R03314). Non-enzymatic.
(3) L-Glutamate 5-semialdehyde => L-Glutamate. L-Glutamate 5-semialdehyde + NADP+ + H2O <=> L-Glutamate + NADPH + H+ (R13148, EC 1.2.1.88). Catalysed by RHH-type transcriptional regulator, proline utilization regulon repressor / proline dehydrogenase / delta 1-pyrroline-5-carboxylate dehydrogenase: putA.

[GABA biosynthesis, prokaryotes, putrescine => GABA (module M00136, partly present)]
(1) Putrescine => gamma-L-Glutamylputrescine. Reaction R07414. No gene is listed for this step.
(2) gamma-L-Glutamylputrescine => gamma-Glutamyl-gamma-aminobutyraldehyde. gamma-L-Glutamylputrescine + H2O + Oxygen <=> gamma-Glutamyl-gamma-aminobutyraldehyde + Ammonia + Hydrogen peroxide (R07415, EC 1.4.3.-). Catalysed by gamma-glutamylputrescine oxidase: BSVBI22_B0762.
(3) gamma-Glutamyl-gamma-aminobutyraldehyde => 4-(L-gamma-Glutamylamino)butanoate. gamma-Glutamyl-gamma-aminobutyraldehyde + NAD+ + H2O <=> 4-(L-gamma-Glutamylamino)butanoate + NADH + H+ (R07417, EC 1.2.1.99). Catalysed by 4-(gamma-glutamylamino)butanal dehydrogenase: BSVBI22_B1161. Alternatively: gamma-Glutamyl-gamma-aminobutyraldehyde + NADP+ + H2O <=> 4-(L-gamma-Glutamylamino)butanoate + NADPH + H+ (R07418, EC 1.2.1.99). Catalysed by 4-(gamma-glutamylamino)butanal dehydrogenase: BSVBI22_B1161.
(4) 4-(L-gamma-Glutamylamino)butanoate => 4-Aminobutanoate. Reaction R07419. No gene is listed for this step.

[Further reactions]
Agmatine => Putrescine. Agmatine + H2O <=> Putrescine + Urea (R01157, EC 3.5.3.11). Catalysed by agmatinase: BSVBI22_A0785, BSVBI22_A1953.
N4-Acetylaminobutanal => 4-Acetamidobutanoate. N4-Acetylaminobutanal + NAD+ + H2O <=> 4-Acetamidobutanoate + NADH + H+ (R05050, EC 1.2.1.3). Catalysed by aldehyde dehydrogenase (NAD+): BSVBI22_B0665, BSVBI22_B1005.
(S)-1-Pyrroline-5-carboxylate <=> L-Proline. L-Proline + NAD+ <=> (S)-1-Pyrroline-5-carboxylate + NADH + H+ (R01248, EC 1.5.1.2). Catalysed by pyrroline-5-carboxylate reductase: proC.
4-Guanidinobutanamide => 4-Guanidinobutanoate. 4-Guanidinobutanamide + H2O <=> 4-Guanidinobutanoate + Ammonia (R03180, EC 3.5.1.4). Catalysed by amidase: BSVBI22_B0098, BSVBI22_B1094.
4-Aminobutyraldehyde => 4-Aminobutanoate. 4-Aminobutyraldehyde + NADP+ + H2O <=> 4-Aminobutanoate + NADPH + H+ (R01986, EC 1.2.1.3). Catalysed by aldehyde dehydrogenase (NAD+): BSVBI22_B0665, BSVBI22_B1005.
4-Aminobutyraldehyde => 4-Aminobutanoate. 4-Aminobutyraldehyde + NAD+ + H2O <=> 4-Aminobutanoate + NADH + H+ (R02549, EC 1.2.1.3). Catalysed by aldehyde dehydrogenase (NAD+): BSVBI22_B0665, BSVBI22_B1005.
Carboxyspermidine => Spermidine. Carboxyspermidine <=> Spermidine + CO2 (R09081, EC 4.1.1.96). Catalysed by carboxynorspermidine decarboxylase: nspC (BSVBI22_A0335).
Creatinine <=> Creatine. Creatinine + H2O <=> Creatine (R01884, EC 3.5.2.10). Catalysed by creatinine amidohydrolase: BSVBI22_B0977.
L-Glutamate 5-semialdehyde => L-Glutamate. L-Glutamate 5-semialdehyde + NAD+ + H2O <=> L-Glutamate + NADH + H+ (R00245, EC 1.2.1.88). Catalysed by RHH-type transcriptional regulator, proline utilization regulon repressor / proline dehydrogenase / delta 1-pyrroline-5-carboxylate dehydrogenase: putA.
(S)-1-Pyrroline-5-carboxylate => L-Glutamate. (S)-1-Pyrroline-5-carboxylate + NAD+ + 2 H2O <=> L-Glutamate + NADH + H+ (R00707, EC 1.2.1.88). Catalysed by RHH-type transcriptional regulator, proline utilization regulon repressor / proline dehydrogenase / delta 1-pyrroline-5-carboxylate dehydrogenase: putA.
L-1-Pyrroline-3-hydroxy-5-carboxylate => Hydroxyproline. Hydroxyproline + NAD+ <=> L-1-Pyrroline-3-hydroxy-5-carboxylate + NADH + H+ (R03291, EC 1.5.1.2). Catalysed by pyrroline-5-carboxylate reductase: proC.
L-1-Pyrroline-3-hydroxy-5-carboxylate => Hydroxyproline. Hydroxyproline + NADP+ <=> L-1-Pyrroline-3-hydroxy-5-carboxylate + NADPH + H+ (R03293, EC 1.5.1.2). Catalysed by pyrroline-5-carboxylate reductase: proC.
L-4-Hydroxyglutamate semialdehyde => L-erythro-4-Hydroxyglutamate. L-erythro-4-Hydroxyglutamate + NADH + H+ <=> L-4-Hydroxyglutamate semialdehyde + NAD+ + H2O (R05051, EC 1.2.1.88). Catalysed by RHH-type transcriptional regulator, proline utilization regulon repressor / proline dehydrogenase / delta 1-pyrroline-5-carboxylate dehydrogenase: putA.
L-erythro-4-Hydroxyglutamate => (4R)-4-Hydroxy-2-oxoglutarate. L-erythro-4-Hydroxyglutamate + 2-Oxoglutarate <=> (4R)-4-Hydroxy-2-oxoglutarate + L-Glutamate (R05052, EC 2.6.1.1). Catalysed by aspartate aminotransferase: aspC (BSVBI22_A1489).
L-erythro-4-Hydroxyglutamate => (4R)-4-Hydroxy-2-oxoglutarate. D-Aspartate + (4R)-4-Hydroxy-2-oxoglutarate <=> Oxaloacetate + L-erythro-4-Hydroxyglutamate (R05053, EC 2.6.1.21). Catalysed by D-alanine transaminase: BSVBI22_B0925.
L-1-Pyrroline-3-hydroxy-5-carboxylate => L-erythro-4-Hydroxyglutamate. L-1-Pyrroline-3-hydroxy-5-carboxylate + NAD+ + 2 H2O <=> L-erythro-4-Hydroxyglutamate + NADH + H+ (R04444, EC 1.2.1.88). Catalysed by RHH-type transcriptional regulator, proline utilization regulon repressor / proline dehydrogenase / delta 1-pyrroline-5-carboxylate dehydrogenase: putA.
L-1-Pyrroline-3-hydroxy-5-carboxylate => L-erythro-4-Hydroxyglutamate. L-1-Pyrroline-3-hydroxy-5-carboxylate + NADP+ + 2 H2O <=> L-erythro-4-Hydroxyglutamate + NADPH + H+ (R04445, EC 1.2.1.88). Catalysed by RHH-type transcriptional regulator, proline utilization regulon repressor / proline dehydrogenase / delta 1-pyrroline-5-carboxylate dehydrogenase: putA.
L-Ornithine <=> L-Proline. L-Ornithine <=> L-Proline + Ammonia (R00671, EC 4.3.1.12). Catalysed by ornithine cyclodeaminase: arcB (BSVBI22_B0890).
Peptide => L-Proline. Peptide + H2O <=> L-Proline + Peptide (R00135, EC 3.4.11.5). Catalysed by proline iminopeptidase: pip (BSVBI22_A0315).
trans-3-Hydroxy-L-proline => 1-Pyrroline-2-carboxylate. trans-3-Hydroxy-L-proline <=> 1-Pyrroline-2-carboxylate + H2O (R04374, EC 4.2.1.77). Catalysed by trans-L-3-hydroxyproline dehydratase: BSVBI22_A0338.
Carboxynorspermidine => Norspermidine. Carboxynorspermidine <=> Norspermidine + CO2 (R09082, EC 4.1.1.96). Catalysed by carboxynorspermidine decarboxylase: nspC.

[Modules complete in this genome]
Polyamine biosynthesis, arginine => ornithine => putrescine (M00134)
Proline biosynthesis, glutamate => proline (M00015)
Proline degradation, proline => glutamate (M00970)
